AGORA2 Staphylococcus aureus M1248: Galactose metabolism
Organism: Staphylococcus aureus M1248
9 reactions and 6 genes.

1. 6-phospho-beta-galactosidase (6PGALSZ), EC 3.2.1.85
   H2O + Lactose 6-phosphate <=> 6-Phospho-D-galactose + D-glucose  (cytosol)

2. 6-phospho-beta-galactosidase (6PGALSZ2i), EC 3.2.1.85
   H2O + Lactose 6-phosphate <=> 6-Phospho-D-galactose + beta D-glucose  (cytosol)
   Genes: U7C_RS14665
   MetaNetX MNXR59466

3. galactose-6-phosphate isomerase (GAL6PI), EC 5.3.1.26
   6-Phospho-D-galactose <=> D-Tagatose 6-phosphate  (cytosol)
   MetaNetX MNXR55526

4. Galactitol-1-phosphate dehydrogenase (GLTPD), EC 1.1.1.251
   Galactitol 1-phosphate + NAD+ <=> H+ + NADH + D-Tagatose 6-phosphate  (cytosol)
   Genes: U7C_RS05035
   MetaNetX MNXR2713

5. Galactokinase (GALK), EC 2.7.1.6
   ATP + D-Galactose => ADP + D-galactopyranose 1-phosphate + H+  (cytosol)
   MetaNetX MNXR32659

6. UDPglucose-Hexose-1-Phosphate Uridylyltransferase (UGLT), EC 2.7.7.12
   D-galactopyranose 1-phosphate + UDPglucose <=> D-Glucose 1-phosphate + UDP-D-galactose(2-)  (cytosol)
   KEGG R00955; MetaNetX MNXR105090

7. UTP-Glucose-1-Phosphate Uridylyltransferase (GALU), EC 2.7.7.9
   D-Glucose 1-phosphate + H+ + UTP <=> Diphosphate + UDPglucose  (cytosol)
   Genes: U7C_RS16155
   MetaNetX MNXR69105

8. UDPglucose 4-Epimerase (UDPG4E), EC 5.1.3.2
   UDPglucose <=> UDP-D-galactose(2-)  (cytosol)
   Genes: U7C_RS04615 or U7C_RS04440
   KEGG R00291; MetaNetX MNXR105057

9. Tagatose-bisphosphate aldolase (TGBPA), EC 4.1.2.40
   D-Tagatose 1,6-biphosphate <=> Dihydroxyacetone phosphate + Glyceraldehyde 3-phosphate  (cytosol)
   Genes: U7C_RS14680
   MetaNetX MNXR51075

Genes: U7C_RS14665, U7C_RS16155, U7C_RS05035, U7C_RS14680, U7C_RS04615, U7C_RS04440